One subsystem of Lactobacillus plantarum strain CIF17A2 (Tjmoutinho/Lactobacillus), a genome-scale metabolic model of Lactiplantibacillus plantarum: 3 reactions and 5 genes.
The model file names no subsystems; reactions are grouped by the subsystem or pathway that their identifiers have in BiGG, VMH, KEGG or MetaCyc, so a group may be only a fragment of its pathway.

reaction | equation | compartment | EC | gene rule | PMID
ATP:acetate phosphotransferase | ATP + Acetate <-> ADP + Acetylphosphate | cytosol | 2.7.2.1, 2.7.2.15 | 1590_._341_._peg_._2897 or 1590_._341_._peg_._686 or 1590_._341_._peg_._763 | -
acetyl-CoA:phosphate acetyltransferase | Phosphate + Acetyl-CoA <-> CoA + Acetylphosphate | cytosol | 2.3.1.8 | 1590_._341_._peg_._1039 | -
L-arginine:taurine amidinotransferase | L-Arginine + Taurine <-> Ornithine + Taurocyamine | cytosol | 2.1.4.1 | 1590_._341_._peg_._165 | -

Subsystem: Taurine and hypotaurine metabolism